One subsystem of Lactobacillus backii strain VTT E-123217 (Tjmoutinho/Lactobacillus), a genome-scale metabolic model of Loigolactobacillus backii: 3 reactions and 1 gene.
The model file names no subsystems; reactions are grouped by the subsystem or pathway that their identifiers have in BiGG, VMH, KEGG or MetaCyc, so a group may be only a fragment of its pathway.

- H2O + NAD + Geranial ⇌ NADH + 2 H+ + Geranic acid in the cytosol. rxn07875 (EC 1.2.1.-, 1.2.1.86), encoded by 375175__SBML_DOTTSBML_DOT__peg_._297.
- H2O + NAD + (R)-(+)-Citronellal ⇌ NADH + 2 H+ + Citronellate in the cytosol. rxn07876 (EC 1.2.1.-), encoded by 375175__SBML_DOTTSBML_DOT__peg_._297.
- H2O + NAD + (S)-(-)-Citronellal ⇌ NADH + 2 H+ + Citronellate in the cytosol. rxn07885 (EC 1.2.1.-), encoded by 375175__SBML_DOTTSBML_DOT__peg_._297.

Subsystem: Geraniol degradation